Path2Models BMID000000142662: Biosynthesis of vancomycin group antibiotics
Organism: Corynebacterium pseudotuberculosis (strain I19)
1 reaction and 1 gene.
The model assigns no subsystems; reactions are grouped by the KEGG pathway of their KEGG reaction, so a group may be only a fragment of its pathway. Arrows are two-way because the pipeline did not curate directions.

1. dTDPglucose 4,6-hydro-lyase, EC 4.2.1.46
   H2O + dTDP-4-dehydro-6-deoxy-alpha-D-glucose <=> dTDP-alpha-D-glucose  (intracellular)
   Genes: CpI19_0236